superpathway of adenosylcobalamin salvage from cobinamide I in an organism or community that the file does not name
Subsystem of output_orthofinder_from_sf301 (PaulineGHG/aucomana), a genome-scale metabolic model of an organism or community that the file does not name. It holds 3 reactions and 2 genes.

reaction | equation | compartment | EC | gene rule | PMID
cobinamide kinase-cobinamide phosphate guanylyltransferase | adenosylcobinamide + ATP -> H+ + adenosyl-cobinamide phosphate + ADP | cytosol | - | EcHS_A2116 | -
cobinamide kinase-cobinamide phosphate guanylyltransferase | H+ + adenosyl-cobinamide phosphate + GTP -> adenosylcobinamide-GDP + diphosphate | cytosol | - | EcHS_A2116 | -
cobalamin 5-phosphate synthase | adenosylcobinamide-GDP + α-ribazole 5'-phosphate -> adenosylcobalamin 5'-phosphate + GMP + H+ | cytosol | - | EcHS_A2115 | -

Genes: EcHS_A2115, EcHS_A2116